568814.3 (emmamglass/Bacterial_Pathogens_GENRE_Database): Glyoxylate and dicarboxylate metabolism
Organism: Streptococcus suis BM407
5 reactions and 8 genes.
The model file names no subsystems; reactions are grouped by the subsystem or pathway that their identifiers have in BiGG, VMH, KEGG or MetaCyc, so a group may be only a fragment of its pathway.
Gene identifiers with a prefix, such as hdl:HALDL1_14705, appear to be sequence matches in KEGG and can belong to other species.

- 10-Formyltetrahydrofolate + H2O <=> Formate + H+ + Tetrahydrofolate in the cytosol. Formyltetrahydrofolate Hydrolase (EC 3.5.1.10), encoded by hdl:HALDL1_14705.
- NAD + Glycine + Tetrahydrofolate <=> NADH + CO2 + NH3 + 5-10-Methylenetetrahydrofolate in the cytosol. Aminomethyltransferase (EC 1.4.4.2, 1.8.1.4, 2.1.2.10), encoded by ssb:SSUBM407_1707.
- 2 H2O2 => 2 H2O + O2 in the cytosol. CAT (EC 1.11.1.21, 1.11.1.6), encoded by rsa:RSal33209_0845.
- 2-Phosphoglycolate + H2O => Glycolate + Phosphate in the cytosol. Phosphoglycolate Phosphatase, Glyoxysomal (EC 3.1.3.18), encoded by sage:EN72_04265 or ssb:SSUBM407_1400 or str:Sterm_3061.
- 4-Hydroxy-2-oxoglutarate <=> Glyoxalate + Pyruvate in the cytosol. 2-Keto-4-Hydroxyglutaric Aldolase (EC 4.1.3.16, 4.1.3.42), encoded by ssb:SSUBM407_0728 or ssb:SSUBM407_0782.

Genes: hdl:HALDL1_14705, rsa:RSal33209_0845, sage:EN72_04265, ssb:SSUBM407_1400, str:Sterm_3061, ssb:SSUBM407_1707, ssb:SSUBM407_0728, ssb:SSUBM407_0782